Glycine, serine and threonine metabolism in Psychroflexus torquis ATCC 700755
Subsystem of KBase model GCF_000153485.2, a genome-scale metabolic model of Psychroflexus torquis ATCC 700755. It holds 19 reactions and 26 genes.
The model file names no subsystems; reactions are grouped by the subsystem or pathway that their identifiers have in BiGG, VMH, KEGG or MetaCyc, so a group may be only a fragment of its pathway.

- ATP + L-Aspartate <-> ADP + 4-Phospho-L-aspartate in the cytosol. ATP:L-aspartate 4-phosphotransferase (EC 2.7.2.4), encoded by P700755_RS00330 and P700755_RS11310.
- NADPH + H+ + 4-Phospho-L-aspartate -> NADP + Phosphate + L-Aspartate4-semialdehyde in the cytosol. L-Aspartate-4-semialdehyde:NADP+ oxidoreductase (phosphorylating) (EC 1.2.1.11), encoded by P700755_RS09220.
- NAD + L-Homoserine <-> NADH + H+ + L-Aspartate4-semialdehyde in the cytosol. L-Homoserine:NAD+ oxidoreductase (EC 1.1.1.3), encoded by P700755_RS06190 and P700755_RS00330.
- NADP + L-Homoserine <-> NADPH + H+ + L-Aspartate4-semialdehyde in the cytosol. L-Homoserine:NADP+ oxidoreductase (EC 1.1.1.3), encoded by P700755_RS06190 and P700755_RS00330.
- ATP + Glycerate <-> ADP + H+ + 3-Phosphoglycerate in the cytosol. ATP:(R)-glycerate 3-phosphotransferase (EC 2.7.1.31), encoded by P700755_RS05530.
- NAD + 3-Phosphoglycerate <-> NADH + H+ + 3-Phosphonooxypyruvate in the cytosol. 3-Phospho-D-glycerate:NAD+ 2-oxidoreductase (EC 1.1.1.95), encoded by P700755_RS17570 and P700755_RS14190 and P700755_RS06095 and P700755_RS04975.
- 2-Oxoglutarate + phosphoserine <-> L-Glutamate + 3-Phosphonooxypyruvate in the cytosol. 3-Phosphoserine:2-oxoglutarate aminotransferase (EC 2.6.1.52), encoded by P700755_RS17565.
- ATP + L-Homoserine <-> ADP + H+ + O-Phospho-L-homoserine in the cytosol. ATP:L-homoserine O-phosphotransferase (EC 2.7.1.39), encoded by P700755_RS00325.
- H2O + O-Phospho-L-homoserine -> Phosphate + L-Threonine in the cytosol. O-phospho-L-homoserine phosphate-lyase (adding water;L-threonine-forming) (EC 4.2.3.1, 4.2.99.2), encoded by P700755_RS00320.
- L-Threonine -> NH3 + 2-Oxobutyrate in the cytosol. L-threonine ammonia-lyase (2-oxobutanoate-forming) (EC 4.3.1.19), encoded by P700755_RS00295.
- H2O + Cystathionine -> NH3 + L-Cysteine + 2-Oxobutyrate in the cytosol. L-cystathionine cysteine-lyase (deaminating; 2-oxobutanoate-forming) (EC 4.4.1.1), encoded by P700755_RS16425.
- NAD + Choline <-> NADH + H+ + Betaine aldehyde in the cytosol. choline dehydrogenase (EC 1.1.1.1), encoded by P700755_RS13030.
- Acetyl-CoA + Glycine <-> CoA + L-2-Amino-acetoacetate in the cytosol. Acetyl-CoA:glycine C-acetyltransferase (EC 2.3.1.29), encoded by P700755_RS08950 and P700755_RS15560.
- L-Serine <-> NH3 + Pyruvate in the cytosol. L-serine ammonia-lyase (EC 4.2.1.13, 4.3.1.17, 4.3.1.19), encoded by P700755_RS01630 and P700755_RS13125.
- NAD + Dihydrolipolprotein <-> NADH + H+ + Lipoylprotein in the cytosol. dihydrolipoylprotein:NAD+ oxidoreductase (EC 1.8.1.4), encoded by P700755_RS14865 or (P700755_RS11585 and P700755_RS09980) or P700755_RS09980.
- Glycine + H+ + Lipoylprotein -> CO2 + S-Aminomethyldihydrolipoylprotein in the cytosol. glycine:lipoylprotein oxidoreductase (decarboxylating and acceptor-aminomethylating) (EC 1.4.4.2), encoded by P700755_RS11585.
- Tetrahydrofolate + S-Aminomethyldihydrolipoylprotein -> NH3 + 5-10-Methylenetetrahydrofolate + Dihydrolipolprotein in the cytosol. S-aminomethyldihydrolipoylprotein:(6S)-tetrahydrofolate aminomethyltransferase (ammonia-forming) (EC 2.1.2.10), encoded by P700755_RS09980 and P700755_RS00885.
- H2O + Glycine + 5-10-Methylenetetrahydrofolate <-> L-Serine + Tetrahydrofolate in the cytosol. 5,10-Methylenetetrahydrofolate:glycine hydroxymethyltransferase (EC 2.1.2.1), encoded by P700755_RS02285.
- L-Serine + Indoleglycerol phosphate -> H2O + L-Tryptophan + Glyceraldehyde3-phosphate in the cytosol. L-serine hydro-lyase [adding 1-C-(indol-3-yl)glycerol 3-phosphate; L-tryptophan and glyceraldehyde-3-phosphate-forming] (EC 4.2.1.20), encoded by P700755_RS11720 and P700755_RS11715.

Genes: P700755_RS01630, P700755_RS13125, P700755_RS14865, P700755_RS11585, P700755_RS09980, P700755_RS00330, P700755_RS11310, P700755_RS05530, P700755_RS02285, P700755_RS06190, P700755_RS09220, P700755_RS00295, P700755_RS00325, P700755_RS00320, P700755_RS17570, P700755_RS14190, P700755_RS06095, P700755_RS04975, P700755_RS00885, P700755_RS16425, P700755_RS13030, P700755_RS11720, P700755_RS11715, P700755_RS08950, P700755_RS15560, P700755_RS17565